One subsystem of sboModelWorkspacePreProteins (franciscozorrilla/Chalmers-iGEM2018), a genome-scale metabolic model of an organism or community that the file does not name: 80 reactions and 15 genes.

1. IPS phospholipase C, EC 3.1.4.-
   H2O + mannosylinositol phosphorylceramide A (C24) => ceramide-1 (C24) + mannose-1D-myo-inositol 1-phosphate  (endoplasmic reticulum)
   Genes: KQC44330.1
   Note: Reaction included by getModelFromHomology

2. ceramide-1 hydroxylase (24C), EC 1.-.-.-
   ceramide-1 (C24) + H+ + NADPH + oxygen => ceramide-2 (C24) + H2O + NADP(+)  (endoplasmic reticulum)
   Genes: KQC44697.1
   Note: Reaction included by getModelFromHomology

3. dihydroceramidase, EC 3.5.1.-
   ceramide-2 (C24) => lignoceric acid + phytosphingosine  (endoplasmic reticulum)
   Genes: KQC40544.1 or KQC45585.1
   Note: Reaction included by getModelFromHomology

4. dihydroceramidase, EC 3.5.1.-
   lignoceric acid + sphinganine <=> ceramide-1 (C24)  (endoplasmic reticulum)
   Genes: KQC40544.1 or KQC45585.1
   Note: Reaction included by getModelFromHomology

5. phytoceramidase, EC 3.5.1.-
   lignoceric acid + phytosphingosine => ceramide-2 (C24)  (endoplasmic reticulum)
   Genes: KQC40544.1 or KQC45585.1
   Note: Reaction included by getModelFromHomology

6. ceramide-2 synthase (24C), EC 2.3.1.24
   phytosphingosine + tetracosanoyl-CoA => ceramide-2 (C24) + coenzyme A + H+  (endoplasmic reticulum)
   Genes: (KQC43577.1 and KQC42043.1) or KQC42638.1
   Note: Reaction included by getModelFromHomology

7. ceramide-2 synthase (26C), EC 2.3.1.24
   hexacosanoyl-CoA + phytosphingosine => ceramide-2 (C26) + coenzyme A + H+  (endoplasmic reticulum)
   Genes: (KQC43577.1 and KQC42043.1) or KQC42638.1
   Note: Reaction included by getModelFromHomology

8. dihydroceramidase, EC 3.5.1.-
   ceramide-2 (C26) => cerotic acid + phytosphingosine  (endoplasmic reticulum)
   Genes: KQC40544.1 or KQC45585.1
   Note: Reaction included by getModelFromHomology

9. dihydroceramidase, EC 3.5.1.-
   cerotic acid + sphinganine <=> ceramide-1 (C26)  (endoplasmic reticulum)
   Genes: KQC40544.1 or KQC45585.1
   Note: Reaction included by getModelFromHomology

10. ceramide-1 hydroxylase (26C), EC 1.-.-.-
   ceramide-1 (C26) + H+ + NADPH + oxygen => ceramide-2 (C26) + H2O + NADP(+)  (endoplasmic reticulum)
   Genes: KQC44697.1
   Note: Reaction included by getModelFromHomology

11. sphingolipid long chain base kinase (phytosphingosine), EC 2.7.1.91
   ATP + phytosphingosine => ADP + H+ + phytosphingosine 1-phosphate  (endoplasmic reticulum)
   Genes: KQC40989.1 or KQC42353.1
   Note: Reaction included by getModelFromHomology

12. Phytosphingosine phosphate lyase, EC 4.1.2.27
   phytosphingosine 1-phosphate => 2-hydroxyhexadecanal + O-phosphoethanolamine  (endoplasmic reticulum)
   Genes: KQC44700.1
   Note: Reaction included by getModelFromHomology

13. sphingoid base-phosphate phosphatase (phytosphingosine 1-phosphate), EC 3.1.3.-
   H2O + phytosphingosine 1-phosphate => phosphate + phytosphingosine  (endoplasmic reticulum)
   Genes: KQC42582.1 or KQC43093.1
   Note: Reaction included by getModelFromHomology

14. IPS phospholipase C, EC 3.1.4.-
   H2O + mannosylinositol phosphorylceramide A (C26) => ceramide-1 (C26) + mannose-1D-myo-inositol 1-phosphate  (endoplasmic reticulum)
   Genes: KQC44330.1
   Note: Reaction included by getModelFromHomology

15. IPS phospholipase C, EC 3.1.4.-
   H2O + mannosylinositol phosphorylceramide B' (C24) => ceramide-2' (C24) + mannose-1D-myo-inositol 1-phosphate  (endoplasmic reticulum)
   Genes: KQC44330.1
   Note: Reaction included by getModelFromHomology

16. IPS phospholipase C, EC 3.1.4.-
   H2O + mannosylinositol phosphorylceramide B' (C26) => ceramide-2' (C26) + mannose-1D-myo-inositol 1-phosphate  (endoplasmic reticulum)
   Genes: KQC44330.1
   Note: Reaction included by getModelFromHomology

17. IPS phospholipase C, EC 3.1.4.-
   H2O + mannosylinositol phosphorylceramide B (C24) => ceramide-2 (C24) + mannose-1D-myo-inositol 1-phosphate  (endoplasmic reticulum)
   Genes: KQC44330.1
   Note: Reaction included by getModelFromHomology

18. IPS phospholipase C, EC 3.1.4.-
   H2O + mannosylinositol phosphorylceramide B (C26) => ceramide-2 (C26) + mannose-1D-myo-inositol 1-phosphate  (endoplasmic reticulum)
   Genes: KQC44330.1
   Note: Reaction included by getModelFromHomology

19. IPS phospholipase C, EC 3.1.4.-
   H2O + mannosylinositol phosphorylceramide C (C24) => ceramide-3 (C24) + mannose-1D-myo-inositol 1-phosphate  (endoplasmic reticulum)
   Genes: KQC44330.1
   Note: Reaction included by getModelFromHomology

20. IPS phospholipase C, EC 3.1.4.-
   H2O + mannosylinositol phosphorylceramide C (C26) => ceramide-3 (C26) + mannose-1D-myo-inositol 1-phosphate  (endoplasmic reticulum)
   Genes: KQC44330.1
   Note: Reaction included by getModelFromHomology

21. IPS phospholipase C, EC 3.1.4.-
   H2O + mannosylinositol phosphorylceramide D (C24) => ceramide-4 (C24) + mannose-1D-myo-inositol 1-phosphate  (endoplasmic reticulum)
   Genes: KQC44330.1
   Note: Reaction included by getModelFromHomology

22. IPS phospholipase C, EC 3.1.4.-
   H2O + mannosylinositol phosphorylceramide D (C26) => ceramide-4 (C26) + mannose-1D-myo-inositol 1-phosphate  (endoplasmic reticulum)
   Genes: KQC44330.1
   Note: Reaction included by getModelFromHomology

23. IPS phospholipase C, EC 3.1.4.-
   H2O + inositol phosphomannosylinositol phosphoceramide A (C24) => ceramide-1 (C24) + mannose-(1D-myo-inositol 1-phosphate)2  (endoplasmic reticulum)
   Genes: KQC44330.1
   Note: Reaction included by getModelFromHomology

24. IPS phospholipase C, EC 3.1.4.-
   H2O + inositol phosphomannosylinositol phosphoceramide A (C26) => ceramide-1 (C26) + mannose-(1D-myo-inositol 1-phosphate)2  (endoplasmic reticulum)
   Genes: KQC44330.1
   Note: Reaction included by getModelFromHomology

25. IPS phospholipase C, EC 3.1.4.-
   H2O + inositol phosphomannosylinositol phosphoceramide B' (C24) => ceramide-2' (C24) + mannose-(1D-myo-inositol 1-phosphate)2  (endoplasmic reticulum)
   Genes: KQC44330.1
   Note: Reaction included by getModelFromHomology

26. IPS phospholipase C, EC 3.1.4.-
   H2O + inositol phosphomannosylinositol phosphoceramide B' (C26) => ceramide-2' (C26) + mannose-(1D-myo-inositol 1-phosphate)2  (endoplasmic reticulum)
   Genes: KQC44330.1
   Note: Reaction included by getModelFromHomology

27. IPS phospholipase C, EC 3.1.4.-
   H2O + inositol phosphomannosylinositol phosphoceramide B (C24) => ceramide-2 (C24) + mannose-(1D-myo-inositol 1-phosphate)2  (endoplasmic reticulum)
   Genes: KQC44330.1
   Note: Reaction included by getModelFromHomology

28. IPS phospholipase C, EC 3.1.4.-
   H2O + inositol phosphomannosylinositol phosphoceramide B (C26) => ceramide-2 (C26) + mannose-(1D-myo-inositol 1-phosphate)2  (endoplasmic reticulum)
   Genes: KQC44330.1
   Note: Reaction included by getModelFromHomology

29. IPS phospholipase C, EC 3.1.4.-
   H2O + inositol phosphomannosylinositol phosphoceramide C (C24) => ceramide-3 (C24) + mannose-(1D-myo-inositol 1-phosphate)2  (endoplasmic reticulum)
   Genes: KQC44330.1
   Note: Reaction included by getModelFromHomology

30. IPS phospholipase C, EC 3.1.4.-
   H2O + inositol phosphomannosylinositol phosphoceramide C (C26) => ceramide-3 (C26) + mannose-(1D-myo-inositol 1-phosphate)2  (endoplasmic reticulum)
   Genes: KQC44330.1
   Note: Reaction included by getModelFromHomology

31. IPS phospholipase C, EC 3.1.4.-
   H2O + inositol phosphomannosylinositol phosphoceramide D (C24) => ceramide-4 (C24) + mannose-(1D-myo-inositol 1-phosphate)2  (endoplasmic reticulum)
   Genes: KQC44330.1
   Note: Reaction included by getModelFromHomology

32. IPS phospholipase C, EC 3.1.4.-
   H2O + inositol phosphomannosylinositol phosphoceramide D (C26) => ceramide-4 (C26) + mannose-(1D-myo-inositol 1-phosphate)2  (endoplasmic reticulum)
   Genes: KQC44330.1
   Note: Reaction included by getModelFromHomology

33. IPS phospholipase C, EC 3.1.4.-
   H2O + inositol-P-ceramide A (C24) => 1D-myo-inositol 3-phosphate + ceramide-1 (C24)  (mitochondrion)
   Genes: KQC44330.1
   Note: Reaction included by getModelFromHomology

34. IPS phospholipase C, EC 3.1.4.-
   H2O + inositol-P-ceramide A (C26) => 1D-myo-inositol 3-phosphate + ceramide-1 (C26)  (mitochondrion)
   Genes: KQC44330.1
   Note: Reaction included by getModelFromHomology

35. IPS phospholipase C, EC 3.1.4.-
   H2O + inositol-P-ceramide B' (C24) => 1D-myo-inositol 3-phosphate + ceramide-2' (C24)  (mitochondrion)
   Genes: KQC44330.1
   Note: Reaction included by getModelFromHomology

36. IPS phospholipase C, EC 3.1.4.-
   H2O + inositol-P-ceramide B' (C26) => 1D-myo-inositol 3-phosphate + ceramide-2' (C26)  (mitochondrion)
   Genes: KQC44330.1
   Note: Reaction included by getModelFromHomology

37. IPS phospholipase C, EC 3.1.4.-
   H2O + inositol-P-ceramide B (C24) => 1D-myo-inositol 3-phosphate + ceramide-2 (C24)  (mitochondrion)
   Genes: KQC44330.1
   Note: Reaction included by getModelFromHomology

38. IPS phospholipase C, EC 3.1.4.-
   H2O + inositol-P-ceramide B (C26) => 1D-myo-inositol 3-phosphate + ceramide-2 (C26)  (mitochondrion)
   Genes: KQC44330.1
   Note: Reaction included by getModelFromHomology

39. IPS phospholipase C, EC 3.1.4.-
   H2O + inositol-P-ceramide C (C24) => 1D-myo-inositol 3-phosphate + ceramide-3 (C24)  (mitochondrion)
   Genes: KQC44330.1
   Note: Reaction included by getModelFromHomology

40. IPS phospholipase C, EC 3.1.4.-
   H2O + inositol-P-ceramide C (C26) => 1D-myo-inositol 3-phosphate + ceramide-3 (C26)  (mitochondrion)
   Genes: KQC44330.1
   Note: Reaction included by getModelFromHomology

41. IPS phospholipase C, EC 3.1.4.-
   H2O + inositol-P-ceramide D (C24) => 1D-myo-inositol 3-phosphate + ceramide-4 (C24)  (mitochondrion)
   Genes: KQC44330.1
   Note: Reaction included by getModelFromHomology

42. IPS phospholipase C, EC 3.1.4.-
   H2O + inositol-P-ceramide D (C26) => 1D-myo-inositol 3-phosphate + ceramide-4 (C26)  (mitochondrion)
   Genes: KQC44330.1
   Note: Reaction included by getModelFromHomology

43. IPS phospholipase C, EC 3.1.4.-
   H2O + mannosylinositol phosphorylceramide A (C24) => ceramide-1 (C24) + mannose-1D-myo-inositol 1-phosphate  (mitochondrion)
   Genes: KQC44330.1
   Note: Reaction included by getModelFromHomology

44. IPS phospholipase C, EC 3.1.4.-
   H2O + mannosylinositol phosphorylceramide A (C26) => ceramide-1 (C26) + mannose-1D-myo-inositol 1-phosphate  (mitochondrion)
   Genes: KQC44330.1
   Note: Reaction included by getModelFromHomology

45. IPS phospholipase C, EC 3.1.4.-
   H2O + mannosylinositol phosphorylceramide B' (C24) => ceramide-2' (C24) + mannose-1D-myo-inositol 1-phosphate  (mitochondrion)
   Genes: KQC44330.1
   Note: Reaction included by getModelFromHomology

46. IPS phospholipase C, EC 3.1.4.-
   H2O + mannosylinositol phosphorylceramide B' (C26) => ceramide-2' (C26) + mannose-1D-myo-inositol 1-phosphate  (mitochondrion)
   Genes: KQC44330.1
   Note: Reaction included by getModelFromHomology

47. IPS phospholipase C, EC 3.1.4.-
   H2O + mannosylinositol phosphorylceramide B (C24) => ceramide-2 (C24) + mannose-1D-myo-inositol 1-phosphate  (mitochondrion)
   Genes: KQC44330.1
   Note: Reaction included by getModelFromHomology

48. IPS phospholipase C, EC 3.1.4.-
   H2O + mannosylinositol phosphorylceramide B (C26) => ceramide-2 (C26) + mannose-1D-myo-inositol 1-phosphate  (mitochondrion)
   Genes: KQC44330.1
   Note: Reaction included by getModelFromHomology

49. IPS phospholipase C, EC 3.1.4.-
   H2O + mannosylinositol phosphorylceramide C (C24) => ceramide-3 (C24) + mannose-1D-myo-inositol 1-phosphate  (mitochondrion)
   Genes: KQC44330.1
   Note: Reaction included by getModelFromHomology

50. IPS phospholipase C, EC 3.1.4.-
   H2O + mannosylinositol phosphorylceramide C (C26) => ceramide-3 (C26) + mannose-1D-myo-inositol 1-phosphate  (mitochondrion)
   Genes: KQC44330.1
   Note: Reaction included by getModelFromHomology

51. IPS phospholipase C, EC 3.1.4.-
   H2O + mannosylinositol phosphorylceramide D (C24) => ceramide-4 (C24) + mannose-1D-myo-inositol 1-phosphate  (mitochondrion)
   Genes: KQC44330.1
   Note: Reaction included by getModelFromHomology

52. IPS phospholipase C, EC 3.1.4.-
   H2O + mannosylinositol phosphorylceramide D (C26) => ceramide-4 (C26) + mannose-1D-myo-inositol 1-phosphate  (mitochondrion)
   Genes: KQC44330.1
   Note: Reaction included by getModelFromHomology

53. IPS phospholipase C, EC 3.1.4.-
   H2O + inositol phosphomannosylinositol phosphoceramide A (C24) => ceramide-1 (C24) + mannose-(1D-myo-inositol 1-phosphate)2  (mitochondrion)
   Genes: KQC44330.1
   Note: Reaction included by getModelFromHomology

54. IPS phospholipase C, EC 3.1.4.-
   H2O + inositol phosphomannosylinositol phosphoceramide A (C26) => ceramide-1 (C26) + mannose-(1D-myo-inositol 1-phosphate)2  (mitochondrion)
   Genes: KQC44330.1
   Note: Reaction included by getModelFromHomology

55. IPS phospholipase C, EC 3.1.4.-
   H2O + inositol phosphomannosylinositol phosphoceramide B' (C24) => ceramide-2' (C24) + mannose-(1D-myo-inositol 1-phosphate)2  (mitochondrion)
   Genes: KQC44330.1
   Note: Reaction included by getModelFromHomology

56. IPS phospholipase C, EC 3.1.4.-
   H2O + inositol phosphomannosylinositol phosphoceramide B' (C26) => ceramide-2' (C26) + mannose-(1D-myo-inositol 1-phosphate)2  (mitochondrion)
   Genes: KQC44330.1
   Note: Reaction included by getModelFromHomology

57. IPS phospholipase C, EC 3.1.4.-
   H2O + inositol phosphomannosylinositol phosphoceramide B (C24) => ceramide-2 (C24) + mannose-(1D-myo-inositol 1-phosphate)2  (mitochondrion)
   Genes: KQC44330.1
   Note: Reaction included by getModelFromHomology

58. IPS phospholipase C, EC 3.1.4.-
   H2O + inositol phosphomannosylinositol phosphoceramide B (C26) => ceramide-2 (C26) + mannose-(1D-myo-inositol 1-phosphate)2  (mitochondrion)
   Genes: KQC44330.1
   Note: Reaction included by getModelFromHomology

59. IPS phospholipase C, EC 3.1.4.-
   H2O + inositol phosphomannosylinositol phosphoceramide C (C24) => ceramide-3 (C24) + mannose-(1D-myo-inositol 1-phosphate)2  (mitochondrion)
   Genes: KQC44330.1
   Note: Reaction included by getModelFromHomology

60. IPS phospholipase C, EC 3.1.4.-
   H2O + inositol phosphomannosylinositol phosphoceramide C (C26) => ceramide-3 (C26) + mannose-(1D-myo-inositol 1-phosphate)2  (mitochondrion)
   Genes: KQC44330.1
   Note: Reaction included by getModelFromHomology

61. IPS phospholipase C, EC 3.1.4.-
   H2O + inositol phosphomannosylinositol phosphoceramide D (C24) => ceramide-4 (C24) + mannose-(1D-myo-inositol 1-phosphate)2  (mitochondrion)
   Genes: KQC44330.1
   Note: Reaction included by getModelFromHomology

62. IPS phospholipase C, EC 3.1.4.-
   H2O + inositol phosphomannosylinositol phosphoceramide D (C26) => ceramide-4 (C26) + mannose-(1D-myo-inositol 1-phosphate)2  (mitochondrion)
   Genes: KQC44330.1
   Note: Reaction included by getModelFromHomology

63. IPS phospholipase C, EC 3.1.4.-
   H2O + inositol-P-ceramide A (C24) => 1D-myo-inositol 1-phosphate + ceramide-1 (C24)  (endoplasmic reticulum)
   Genes: KQC44330.1
   Note: Reaction included by getModelFromHomology

64. IPS phospholipase C, EC 3.1.4.-
   H2O + inositol-P-ceramide A (C26) => 1D-myo-inositol 1-phosphate + ceramide-1 (C26)  (endoplasmic reticulum)
   Genes: KQC44330.1
   Note: Reaction included by getModelFromHomology

65. IPS phospholipase C, EC 3.1.4.-
   H2O + inositol-P-ceramide B' (C24) => 1D-myo-inositol 1-phosphate + ceramide-2' (C24)  (endoplasmic reticulum)
   Genes: KQC44330.1
   Note: Reaction included by getModelFromHomology

66. IPS phospholipase C, EC 3.1.4.-
   H2O + inositol-P-ceramide B' (C26) => 1D-myo-inositol 1-phosphate + ceramide-2' (C26)  (endoplasmic reticulum)
   Genes: KQC44330.1
   Note: Reaction included by getModelFromHomology

67. IPS phospholipase C, EC 3.1.4.-
   H2O + inositol-P-ceramide B (C24) => 1D-myo-inositol 1-phosphate + ceramide-2 (C24)  (endoplasmic reticulum)
   Genes: KQC44330.1
   Note: Reaction included by getModelFromHomology

68. IPS phospholipase C, EC 3.1.4.-
   H2O + inositol-P-ceramide B (C26) => 1D-myo-inositol 1-phosphate + ceramide-2 (C26)  (endoplasmic reticulum)
   Genes: KQC44330.1
   Note: Reaction included by getModelFromHomology

69. IPS phospholipase C, EC 3.1.4.-
   H2O + inositol-P-ceramide C (C24) => 1D-myo-inositol 1-phosphate + ceramide-3 (C24)  (endoplasmic reticulum)
   Genes: KQC44330.1
   Note: Reaction included by getModelFromHomology

70. IPS phospholipase C, EC 3.1.4.-
   H2O + inositol-P-ceramide C (C26) => 1D-myo-inositol 1-phosphate + ceramide-3 (C26)  (endoplasmic reticulum)
   Genes: KQC44330.1
   Note: Reaction included by getModelFromHomology

71. IPS phospholipase C, EC 3.1.4.-
   H2O + inositol-P-ceramide D (C24) => 1D-myo-inositol 1-phosphate + ceramide-4 (C24)  (endoplasmic reticulum)
   Genes: KQC44330.1
   Note: Reaction included by getModelFromHomology

72. IPS phospholipase C, EC 3.1.4.-
   H2O + inositol-P-ceramide D (C26) => 1D-myo-inositol 1-phosphate + ceramide-4 (C26)  (endoplasmic reticulum)
   Genes: KQC44330.1
   Note: Reaction included by getModelFromHomology

73. serine palmitotransferase, EC 2.3.1.50
   L-serine + palmitoyl-CoA => 3-ketosphinganine + carbon dioxide + coenzyme A  (endoplasmic reticulum)
   Genes: KQC44914.1 and KQC42041.1
   Note: Reaction included by getModelFromHomology

74. 3-dehydrosphinganine reductase, EC 1.1.1.102
   3-ketosphinganine + 2 H+ + NADPH => NADP(+) + sphinganine  (endoplasmic reticulum)
   Genes: KQC45662.1
   Note: Reaction included by getModelFromHomology

75. ceramide-1 synthase (24C), EC 2.3.1.24
   sphinganine + tetracosanoyl-CoA => ceramide-1 (C24) + coenzyme A + H+  (endoplasmic reticulum)
   Genes: (KQC43577.1 and KQC42043.1) or KQC42638.1
   Note: Reaction included by getModelFromHomology

76. ceramide-1 synthase (26C), EC 2.3.1.24
   hexacosanoyl-CoA + sphinganine => ceramide-1 (C26) + coenzyme A + H+  (endoplasmic reticulum)
   Genes: (KQC43577.1 and KQC42043.1) or KQC42638.1
   Note: Reaction included by getModelFromHomology

77. phytosphingosine synthesis, EC 1.-.-.-
   H+ + NADPH + oxygen + sphinganine => H2O + NADP(+) + phytosphingosine  (endoplasmic reticulum)
   Genes: KQC44697.1
   Note: Reaction included by getModelFromHomology

78. sphingolipid long chain base kinase (sphinganine), EC 2.7.1.91
   ATP + sphinganine => ADP + H+ + sphinganine 1-phosphate  (endoplasmic reticulum)
   Genes: KQC40989.1 or KQC42353.1
   Note: Reaction included by getModelFromHomology

79. sphinganine phosphate lyase, EC 4.1.2.27
   sphinganine 1-phosphate => hexadecanal + O-phosphoethanolamine  (endoplasmic reticulum)
   Genes: KQC44700.1
   Note: Reaction included by getModelFromHomology

80. sphingoid base-phosphate phosphatase (sphinganine 1-phosphatase), EC 3.1.3.-
   H2O + sphinganine 1-phosphate => phosphate + sphinganine  (endoplasmic reticulum)
   Genes: KQC42582.1 or KQC43093.1
   Note: Reaction included by getModelFromHomology

Subsystem: Sphingolipid metabolism